One subsystem of universe_gramneg (cdanielmachado/carveme), a genome-scale metabolic model of an organism or community that the file does not name: 20 reactions.
The model file names no subsystems; reactions are grouped by the subsystem or pathway that their identifiers have in BiGG, VMH, KEGG or MetaCyc, so a group may be only a fragment of its pathway.

1. 3-sulfino-alanine transaminase (irreversible), EC 2.6.1.1
   3-Sulfino-L-alanine + 2-Oxoglutarate + H+ ⇌ 3-Sulfinopyruvate + L-Glutamate  (cytosol)

2. Alanyl aminopeptidase (cys-gly), EC 3.4.11.1, 3.4.11.2, 3.4.11.23, 3.4.13.-, 3.4.13.18
   Cys Gly + H2O → L-Cysteine + Glycine  (cytosol)

3. Cysteine Desulfhydrase, EC 4.4.1.1, 4.4.1.28, 4.4.1.8
   L-Cysteine + H2O → Hydrogen sulfide + Ammonium + Pyruvate  (cytosol)

4. Cysteine synthase, EC 2.5.1.47, 2.5.1.65
   O-Acetyl-L-serine + Hydrogen sulfide → Acetate + L-Cysteine + H+  (cytosol)

5. Cysteine desulfurase
   L-Cysteine ⇌ L-Alanine + Sulfur  (cytosol)

6. Cysteine transaminase, EC 2.6.1.1, 2.6.1.3
   2-Oxoglutarate + L-Cysteine → L-Glutamate + Mercaptopyruvate  (cytosol)

7. 3-mercaptopyruvate sulfurtransferase, EC 2.8.1.2
   Hydrogen cyanide + Mercaptopyruvate → H+ + Pyruvate + Thiocyanate  (cytosol)

8. Cysteine synthase, EC 2.5.1.47, 2.5.1.65
   O-Acetyl-L-serine + Hydrogen sulfide → Acetate + L-Cysteine + H+  (cytosol)

9. ASPA2
   3-Sulfino-L-alanine + 2-Oxoglutarate + H+ → 3-Sulfinopyruvate + L-Glutamate  (cytosol)

10. D-cysteine desulfhydrase, EC 4.4.1.15
   D-Cysteine + H2O → Hydrogen sulfide + Ammonium + Pyruvate  (cytosol)

11. Sulfate adenyltransferase, EC 2.7.7.4
   ATP + GTP + H2O + Sulfate → Adenosine 5'-phosphosulfate + GDP + Phosphate + Diphosphate  (cytosol)

12. Adenylyl-sulfate kinase, EC 2.7.1.25
   Adenosine 5'-phosphosulfate + ATP → ADP + H+ + 3'-Phosphoadenylyl sulfate  (cytosol)

13. Phosphoadenylyl-sulfate reductase (thioredoxin), EC 1.8.4.8
   3'-Phosphoadenylyl sulfate + Reduced thioredoxin → 2 H+ + Adenosine 3',5'-bisphosphate + Sulfite + Oxidized thioredoxin  (cytosol)

14. 3',5'-bisphosphate nucleotidase, EC 3.1.3.7, 3.1.3.97
   H2O + Adenosine 3',5'-bisphosphate → AMP + Phosphate  (cytosol)

15. Sulfite reductase (NADPH2), EC 1.8.1.2
   5 H+ + 3 Nicotinamide adenine dinucleotide phosphate - reduced + Sulfite → 3 H2O + Hydrogen sulfide + 3 Nicotinamide adenine dinucleotide phosphate  (cytosol)

16. Phosphoadenylyl-sulfate reductase (glutaredoxin), EC 1.8.4.8
   Glutaredoxin (reduced) + 3'-Phosphoadenylyl sulfate → Glutaredoxin (oxidized) + 2 H+ + Adenosine 3',5'-bisphosphate + Sulfite  (cytosol)

17. Serine O-acetyltransferase, EC 2.3.1.30
   Acetyl-CoA + L-Serine ⇌ O-Acetyl-L-serine + Coenzyme A  (cytosol)

18. Cysteine synthase  Thiosulfate, EC 2.5.1.47, 2.5.1.49, 4.2.99.8
   O-Acetyl-L-serine + Reduced thioredoxin + Thiosulfate → Acetate + L-Cysteine + H+ + Sulfite + Oxidized thioredoxin  (cytosol)

19. O-acetyl-L-serine sulfhydrylase, EC 2.5.1.47
   O-Acetyl-L-serine + Thiosulfate → Acetate + S-Sulfo-L-cysteine  (cytosol)

20. S-sulfo-L-cysteine sulfite lyase
   2 Reduced glutathione + S-Sulfo-L-cysteine → L-Cysteine + Oxidized glutathione + H+ + Sulfite  (cytosol)

Subsystem: Cysteine Metabolism